One subsystem of AGORA2 Bacteroides dorei DSM 17855, a genome-scale metabolic model of Bacteroides dorei DSM 17855, version 2.01: 24 reactions and 16 genes.

1. dihydroxy-acid dehydratase (2,3-dihydroxy-3-methylbutanoate), EC 4.2.1.9
   (R)-2,3-Dihydroxy-3-methylbutanoate => 3-methyl-2-oxobutanoate + Water  (cytosol)
   Genes: 483217.6.3777.peg

2. 3-methyl-2-oxobutanoate synthase, EC 2.3.3.13, 4.1.3.12
   3-Carboxy-3-hydroxy-4-methylpentanoate + Coenzyme A + proton <=> 3-methyl-2-oxobutanoate + Acetyl-CoA + Water  (cytosol)
   Genes: 483217.6.2943.peg

3. Valine Transaminase, EC 2.6.1.42, 2.6.1.6
   2-Oxoglutarate + L-valine <=> 3-methyl-2-oxobutanoate + L-glutamate  (cytosol)
   Genes: 483217.6.170_18.peg

4. Isoleucine Transaminase, EC 2.6.1.42
   2-Oxoglutarate + L-isoleucine <=> 3-methyl-2-oxopentanoate + L-glutamate  (cytosol)
   Genes: 483217.6.170_18.peg

5. Leucine Transaminase, EC 2.6.1.42, 2.6.1.6, 2.6.1.67
   2-Oxoglutarate + L-leucine <=> 4-methyl-2-oxopentanoate + L-glutamate  (cytosol)
   Genes: 483217.6.170_18.peg

6. citramalate synthase
   Acetyl-CoA + Water + Pyruvate => (R)-2-Methylmalate + Coenzyme A + proton  (cytosol)
   Genes: 483217.6.2946.peg

7. (2R,3S)-3-methylmalate:NAD+ oxidoreductase
   D-erythro-3-Methylmalate + Nicotinamide adenine dinucleotide => 2-Oxobutanoate + Carbon dioxide + Nicotinamide adenine dinucleotide - reduced  (cytosol)
   Genes: 483217.6.2947.peg

8. (S)-2-Aceto-2-hydroxybutanoate pyruvate-lyase (carboxylating), EC 2.2.1.6
   2-Oxobutanoate + Hydroxy ethyl Thiamin diphosphate <=> (S)-2-Aceto-2-hydroxybutanoate + Thiamine diphosphate  (cytosol)
   Genes: 483217.6.3778_6.peg or 483217.6.3779_7.peg

9. (S)-2-Aceto-2-hydroxybutanoate isomerase, EC 1.1.1.86, 5.4.99.3
   (S)-2-Aceto-2-hydroxybutanoate <=> (R)-3-Hydroxy-3-methyl-2-oxopentanoate  (cytosol)
   Genes: 483217.6.peg.3781

10. (R)-2,3-Dihydroxy-3-methylpentanoate:NADP+ oxidoreductase, EC 1.1.1.86
   (R)-2,3-Dihydroxy-3-methylpentanoate + Nicotinamide adenine dinucleotide phosphate <=> (R)-3-Hydroxy-3-methyl-2-oxopentanoate + proton + Nicotinamide adenine dinucleotide phosphate - reduced  (cytosol)
   Genes: 483217.6.peg.3781

11. ketol-acid reductoisomerase (2-Acetolactate), EC 1.1.1.86
   (S)-2-Aceto-2-hydroxybutanoate + proton + Nicotinamide adenine dinucleotide phosphate - reduced <=> (R)-2,3-Dihydroxy-3-methylpentanoate + Nicotinamide adenine dinucleotide phosphate  (cytosol)
   Genes: 483217.6.3781.peg

12. Dihydroxy-acid dehydratase (2,3-dihydroxy-3-methylpentanoate), EC 4.2.1.9
   (R)-2,3-Dihydroxy-3-methylpentanoate => 3-methyl-2-oxopentanoate + Water  (cytosol)
   Genes: 483217.6.3777.peg

13. pyruvatethiamin diphosphate acetaldehydetransferase, EC 2.2.1.6
   proton + Pyruvate + Thiamine diphosphate => Carbon dioxide + Hydroxy ethyl Thiamin diphosphate  (cytosol)
   Genes: 483217.6.peg.3778 and 483217.6.peg.3779

14. 2-Acetolactate pyruvate-lyase (carboxylating), EC 2.2.1.6
   (S)-2-Acetolactate + Thiamine diphosphate <=> Hydroxy ethyl Thiamin diphosphate + Pyruvate  (cytosol)
   Genes: 483217.6.3778_6.peg or 483217.6.3779_7.peg

15. 3-isopropylmalate dehydrogenase (EC 1.1.1.85)
   3-Carboxy-2-hydroxy-4-methylpentanoate + Nicotinamide adenine dinucleotide <=> 3-Carboxy-4-methyl-2-oxopentanoate + proton + Nicotinamide adenine dinucleotide - reduced  (cytosol)
   Genes: 483217.6.2947.peg

16. 2-Oxo-4-methyl-3-carboxypentanoate decarboxylation, EC 1.1.1.85
   3-Carboxy-4-methyl-2-oxopentanoate + proton => 4-methyl-2-oxopentanoate + Carbon dioxide  (cytosol)

17. 3-isopropylmalate dehydratase, EC 4.2.1.33
   3-Carboxy-2-hydroxy-4-methylpentanoate <=> 2-Isopropylmaleate + Water  (cytosol)
   Genes: 483217.6.2944_15.peg or 483217.6.2945_16.peg

18. 2-isopropylmalate hydratase, EC 4.2.1.33
   2-Isopropylmaleate + Water <=> 3-Carboxy-3-hydroxy-4-methylpentanoate  (cytosol)
   Genes: 483217.6.2944_15.peg or 483217.6.2945_16.peg

19. ketol-acid reductoisomerase (2,3-dihydroxy-3-methylbutanoate), EC 1.1.1.86
   (R)-2,3-Dihydroxy-3-methylbutanoate + Nicotinamide adenine dinucleotide phosphate <=> (S)-2-Acetolactate + proton + Nicotinamide adenine dinucleotide phosphate - reduced  (cytosol)
   Genes: 483217.6.3781.peg

20. (S)-2-Acetolactate isomerase, EC 5.4.99.3, 1.1.1.86
   (S)-2-Acetolactate <=> 2-Oxo-3-hydroxyisovalerate  (cytosol)
   Genes: 483217.6.3781.peg

21. ketol-acid reductoisomerase (2,3-dihydroxy-3-methylbutanoate), EC 1.1.1.86
   (R)-2,3-Dihydroxy-3-methylbutanoate + Nicotinamide adenine dinucleotide phosphate <=> 2-Oxo-3-hydroxyisovalerate + proton + Nicotinamide adenine dinucleotide phosphate - reduced  (cytosol)
   Genes: 483217.6.3781.peg

22. Leucine oxidation by gut bacteria
   2 Water + 3 L-leucine => Carbon dioxide + 2 Isocaproate + Isovalerate, 3-Methylbutanoate + 3 Ammonium  (cytosol)

23. Methylmalonyl Coenzyme A Decarboxylase, EC 4.1.1.9
   proton + (S)-methylmalonyl-CoA(5-) => Carbon dioxide + Propanoyl-CoA  (cytosol)
   Genes: (483217.6.peg.3711 and 483217.6.peg.3715) or 483217.6.peg.3783

24. Valine oxidation by gut bacteria
   4 Water + 5 L-valine => Carbon dioxide + proton + 6 Isobutyrate, 2-Methylpropanoate + 5 Ammonium  (cytosol)

Genes: 483217.6.peg.3781, 483217.6.2943.peg, 483217.6.3778_6.peg, 483217.6.3779_7.peg, 483217.6.peg.3778, 483217.6.peg.3779, 483217.6.3781.peg, 483217.6.2946.peg, 483217.6.3777.peg, 483217.6.170_18.peg, 483217.6.2947.peg, 483217.6.2944_15.peg, 483217.6.2945_16.peg, 483217.6.peg.3711, 483217.6.peg.3715, 483217.6.peg.3783

Subsystem: Valine, leucine, and isoleucine metabolism